Saha2011- Genome-scale metabolic network of Zea mays (iRS1563) (LucianaMartins26/DielModels): Peptidoglycan biosynthesis
Organism: Zea mays
8 reactions and 4 genes.
The model file names no subsystems; reactions are grouped by the subsystem or pathway that their identifiers have in BiGG, VMH, KEGG or MetaCyc, so a group may be only a fragment of its pathway.

1. UDP-N-acetylmuramoyl-L-alanyl-gamma-D-glutamyl-meso-2,6- diaminopimeloyl-D-alanyl-D-alanine:undecaprenyl-phosphate phospho-N-acetylmuramoyl-pentapeptide-transferase (R05630_c_Day)
   UDP-N-acetylmuramoyl-L-alanyl-D-glutamyl-6-carboxy-L-lysyl-D-alanyl- Day + di-trans,poly-cis-Undecaprenyl phosphate Day <=> UMP Day + Undecaprenyl-diphospho-N-acetylmuramoyl-L-alanyl-D-glutamyl-meso- Day  (cytoplasm Day)
   Genes: LOC100191875

2. UDP-N-acetyl-D-glucosamine:undecaprenyl-diphospho-N-acetylmuramoyl- L-alanyl-gamma-D-glutamyl-meso-2,6-diaminopimeloyl-D-alanyl-D- alanine 4-beta-N-acetylglucosaminlytransferase (R05032_c_Day)
   UDP-N-acetyl-D-glucosamine Day + Undecaprenyl-diphospho-N-acetylmuramoyl-L-alanyl-D-glutamyl-meso- Day => UDP Day + H+ Day + Undecaprenyl-diphospho-N-acetylmuramoyl-(N-acetylglucosamine)-L- Day  (cytoplasm Day)
   Genes: LOC100283606

3. UDP-N-acetyl-D-glucosamine:N-acetyl-alpha-D-muramyl(oyl-L-Ala-gamma- D-Glu-L-Lys-D-Ala-D-Ala)-diphosphoundecaprenol 4-beta-N-acetylglucosaminlytransferase (R05662_c_Day)
   UDP-N-acetyl-D-glucosamine Day + MurAc(oyl-L-Ala-D-gamma-Glu-L-Lys-D-Ala-D-Ala)-diphospho- Day <=> UDP Day + H+ Day + Undecaprenyl-diphospho-N-acetylmuramoyl-(N-acetylglucosamine)-L- Day  (cytoplasm Day)
   Genes: LOC541911

4. Undecaprenyl-diphospho-N-acetylmuramoyl-(N-acetylglucosamine)-L- alanyl-gamma-D-glutamyl-L-lysyl-D-alanyl-D-alanine:ammonia ligase (ADP-forming) (R05030_c_Day)
   ATP Day + NH3 Day + H+ Day + Undecaprenyl-diphospho-N-acetylmuramoyl-(N-acetylglucosamine)-L- Day => ADP Day + Orthophosphate Day + Undecaprenyl-diphospho-N-acetylmuramoyl-(N-acetylglucosamine)-L- Day  (cytoplasm Day)
   Genes: GRMZM2G012260

5. UDP-N-acetylmuramoyl-L-alanyl-gamma-D-glutamyl-meso-2,6- diaminopimeloyl-D-alanyl-D-alanine:undecaprenyl-phosphate phospho-N-acetylmuramoyl-pentapeptide-transferase (R05630_c_Night)
   UDP-N-acetylmuramoyl-L-alanyl-D-glutamyl-6-carboxy-L-lysyl-D-alanyl- Night + di-trans,poly-cis-Undecaprenyl phosphate Night <=> UMP Night + Undecaprenyl-diphospho-N-acetylmuramoyl-L-alanyl-D-glutamyl-meso- Night  (cytoplasm Night)

6. UDP-N-acetyl-D-glucosamine:undecaprenyl-diphospho-N-acetylmuramoyl- L-alanyl-gamma-D-glutamyl-meso-2,6-diaminopimeloyl-D-alanyl-D- alanine 4-beta-N-acetylglucosaminlytransferase (R05032_c_Night)
   Undecaprenyl-diphospho-N-acetylmuramoyl-L-alanyl-D-glutamyl-meso- Night + UDP-N-acetyl-D-glucosamine Night => Undecaprenyl-diphospho-N-acetylmuramoyl-(N-acetylglucosamine)-L- Night + UDP Night + H+ Night  (cytoplasm Night)

7. UDP-N-acetyl-D-glucosamine:N-acetyl-alpha-D-muramyl(oyl-L-Ala-gamma- D-Glu-L-Lys-D-Ala-D-Ala)-diphosphoundecaprenol 4-beta-N-acetylglucosaminlytransferase (R05662_c_Night)
   MurAc(oyl-L-Ala-D-gamma-Glu-L-Lys-D-Ala-D-Ala)-diphospho- Night + UDP-N-acetyl-D-glucosamine Night <=> UDP Night + H+ Night + Undecaprenyl-diphospho-N-acetylmuramoyl-(N-acetylglucosamine)-L- Night  (cytoplasm Night)

8. Undecaprenyl-diphospho-N-acetylmuramoyl-(N-acetylglucosamine)-L- alanyl-gamma-D-glutamyl-L-lysyl-D-alanyl-D-alanine:ammonia ligase (ADP-forming) (R05030_c_Night)
   Undecaprenyl-diphospho-N-acetylmuramoyl-(N-acetylglucosamine)-L- Night + ATP Night + NH3 Night + H+ Night => Undecaprenyl-diphospho-N-acetylmuramoyl-(N-acetylglucosamine)-L- Night + ADP Night + Orthophosphate Night  (cytoplasm Night)